Valine, leucine, and isoleucine metabolism in an organism or community that the file does not name
Subsystem of SRR9206332.asm1 (Gibbons-Lab/2021_microbiome_course_data), a genome-scale metabolic model of an organism or community that the file does not name. It holds 20 reactions and 15 genes.
The model file names no subsystems; reactions are grouped by the subsystem or pathway that their identifiers have in BiGG, VMH, KEGG or MetaCyc, so a group may be only a fragment of its pathway.

1. Dihydroxy-acid dehydratase (2,3-dihydroxy-3-methylbutanoate) (DHAD1), EC 4.2.1.9
   (R)-2,3-Dihydroxy-3-methylbutanoate -> 3-Methyl-2-oxobutanoate + H2O  (cytosol)
   Genes: k141_68_31
   Rhea 24809, 24810; KEGG R04441; MetaNetX MNXR97358

2. 2-isopropylmalate synthase (IPPS), EC 2.3.3.13
   3-Methyl-2-oxobutanoate + Acetyl-CoA + H2O -> 3-Carboxy-3-hydroxy-4-methylpentanoate + CoA + H+  (cytosol)
   Genes: k141_68_35 or k141_68_38
   Rhea 21524, 21525; KEGG R01213; MetaNetX MNXR100879

3. 2-isopropylmalate hydratase (IPPMIb), EC 4.2.1.33
   2-Isopropylmaleate + H2O <-> 3-Carboxy-3-hydroxy-4-methylpentanoate  (cytosol)
   Genes: k141_68_36 or k141_68_37 or (k141_68_36 and k141_68_37)
   Rhea 16293, 16294; KEGG R03968; MetaNetX MNXR100826

4. Valine transaminase (VALTA), EC 2.6.1.42, 2.6.1.6
   2-Oxoglutarate + L-Valine <-> 3-Methyl-2-oxobutanoate + L-Glutamate  (cytosol)
   Genes: k141_29_104 or k141_41_102
   Rhea 24813, 24814; KEGG R01214; MetaNetX MNXR96230

5. Valine-pyruvate aminotransferase (VPAMTr), EC 2.6.1.66
   3-Methyl-2-oxobutanoate + L-Alanine <-> Pyruvate + L-Valine  (cytosol)
   Genes: k141_3_157
   Rhea 22912, 22913; KEGG R01215; MetaNetX MNXR105217

6. 2-aceto-2-hydroxybutanoate synthase (ACHBS), EC 2.2.1.6
   2-Oxobutanoate + H+ + Pyruvate -> (S)-2-Aceto-2-hydroxybutanoate + CO2  (cytosol)
   Genes: k141_68_30
   Rhea 27654, 27655; KEGG R08648; MetaNetX MNXR95260

7. Ketol-acid reductoisomerase (2-Acetolactate) (KARA2), EC 1.1.1.86
   (S)-2-Aceto-2-hydroxybutanoate + H+ + NADPH <-> (R)-2,3-Dihydroxy-3-methylpentanoate + NADP+  (cytosol)
   Genes: k141_68_28
   Rhea 13493, 13494; MetaNetX MNXR100902

8. Dihydroxy-acid dehydratase (2,3-dihydroxy-3-methylpentanoate) (DHAD2), EC 4.2.1.9
   (R)-2,3-Dihydroxy-3-methylpentanoate -> (S)-3-Methyl-2-oxopentanoate + H2O  (cytosol)
   Genes: k141_68_31
   Rhea 27694, 27695; KEGG R05070; MetaNetX MNXR97359

9. Isoleucine transaminase (ILETA), EC 2.6.1.42
   2-Oxoglutarate + L-Isoleucine <-> (S)-3-Methyl-2-oxopentanoate + L-Glutamate  (cytosol)
   Genes: k141_29_104
   Rhea 24801, 24802; KEGG R02199; MetaNetX MNXR96228

10. Leucine transaminase (LEUTA), EC 2.6.1.42, 2.6.1.6, 2.6.1.67
   2-Oxoglutarate + L-Leucine <-> 4-Methyl-2-oxopentanoate + L-Glutamate  (cytosol)
   Genes: k141_29_104
   Rhea 18321, 18322; KEGG R01090; MetaNetX MNXR96229

11. Acetolactate synthase (ACLS), EC 2.2.1.6
   H+ + 2 Pyruvate -> (S)-2-Acetolactate + CO2  (cytosol)
   Genes: k141_68_30
   Rhea 25249, 25250; KEGG R00226; MetaNetX MNXR95271

12. Ketol-acid reductoisomerase (2,3-dihydroxy-3-methylbutanoate) (KARA1), EC 1.1.1.383, 1.1.1.86
   (R)-2,3-Dihydroxy-3-methylbutanoate + NADP+ <-> (S)-2-Acetolactate + H+ + NADPH  (cytosol)
   Genes: k141_68_28
   Rhea 22068, 22069; KEGG R04439; MetaNetX MNXR97523

13. IBHH
   2 methylbutyraldehyde + NADH <-> H+ + Isobutanol + NAD+  (cytosol)
   Genes: k141_3_87 or k141_50_23

14. 3-isopropylmalate dehydrogenase (IPMD), EC 1.1.1.85
   3-Carboxy-2-hydroxy-4-methylpentanoate + NAD+ -> 3-Carboxy-4-methyl-2-oxopentanoate + H+ + NADH  (cytosol)
   Genes: k141_68_34
   Rhea 10892, 10893; KEGG R04426; MetaNetX MNXR100878

15. 2-Oxo-4-methyl-3-carboxypentanoate decarboxylation (OMCDC), EC 1.1.1.85
   3-Carboxy-4-methyl-2-oxopentanoate + H+ -> 4-Methyl-2-oxopentanoate + CO2  (cytosol)
   Genes: k141_29_104 or k141_68_34 (can also be spontaneous)
   Rhea 25078, 25079; KEGG R01652; MetaNetX MNXR102180

16. 3-isopropylmalate dehydratase (IPPMIa), EC 4.2.1.33
   3-Carboxy-2-hydroxy-4-methylpentanoate <-> 2-Isopropylmaleate + H2O  (cytosol)
   Genes: k141_68_36 or k141_68_37 or (k141_68_36 and k141_68_37)
   Rhea 10676, 10677; KEGG R04001; MetaNetX MNXR100827

17. MB2CFO
   FAD + 2-methylbutanoyl-CoA -> Trans-2-Methylbut-2-enoyl-CoA + FADH2 + 4 H+  (cytosol)
   Genes: k141_41_154

18. Methylmalonate semialdehyde dehydrogenase (MMSAD1), EC 1.2.1.27
   2-Methyl-3-oxopropanoate + CoA + NAD+ -> CO2 + NADH + Propanoyl-CoA  (cytosol)
   KEGG R00922; MetaNetX MNXR101662

19. L-threonine deaminase (THRD_L), EC 4.3.1.19
   L-Threonine -> 2-Oxobutanoate + Ammonium  (cytosol)
   Genes: k141_3_159 or k141_68_30
   Rhea 22108, 22109; KEGG R00996; MetaNetX MNXR104714

20. Isoleucine biosynthesi step i (ilvg)
   2-Oxobutanoate + Hydroxy ethyl Thiamin diphosphate -> (S)-2-Aceto-2-hydroxybutanoate + Thiamine diphosphate  (cytosol)
   Genes: k141_68_30
   MetaNetX MNXR105294

Genes: k141_68_30, k141_68_31, k141_3_87, k141_50_23, k141_29_104, k141_68_34, k141_68_36, k141_68_37, k141_68_35, k141_68_38, k141_68_28, k141_41_154, k141_3_159, k141_41_102, k141_3_157